Cardiolipin Biosynthesis CL(18:0/18:1(9Z)/22:5(7Z,10Z,13Z,16Z,19Z)/20:4(5Z,8Z,11Z,14Z)) (SMP0212617)

Organism: Homo sapiens
Category: Metabolite Pathway / Metabolic

Summary
Cardiolipin (CL) is an important component of the inner mitochondrial membrane where it constitutes about 20% of the total lipid composition. It is essential for the optimal function of numerous enzymes that are involved in mitochondrial energy metabolism (Wikipedia). Cardiolipin biosynthesis occurs mainly in the mitochondria, but there also exists an alternative synthesis route for CDP-diacylglycerol that takes place in the endoplasmic reticulum. This second route may supplement this pathway. All membrane-localized enzymes are coloured dark green in the image. First, dihydroxyacetone phosphate (or glycerone phosphate) from glycolysis is used by the cytosolic enzyme glycerol-3-phosphate dehydrogenase [NAD(+)] to synthesize sn-glycerol 3-phosphate. Second, the mitochondrial outer membrane enzyme glycerol-3-phosphate acyltransferase esterifies an acyl-group to the sn-1 position of sn-glycerol 3-phosphate to form 1-acyl-sn-glycerol 3-phosphate (lysophosphatidic acid or LPA). Third, the enzyme 1-acyl-sn-glycerol-3-phosphate acyltransferase converts LPA into phosphatidic acid (PA or 1,2-diacyl-sn-glycerol 3-phosphate) by esterifying an acyl-group to the sn-2 position of the glycerol backbone. PA is then transferred to the inner mitochondrial membrane to continue cardiolipin synthesis. Fourth, magnesium-dependent phosphatidate cytidylyltransferase catalyzes the conversion of PA into CDP-diacylglycerol. Fifth, CDP-diacylglycerol--glycerol-3-phosphate 3-phosphatidyltransferase synthesizes phosphatidylglycerophosphate (PGP). Sixth, phosphatidylglycerophosphatase and protein-tyrosine phosphatase dephosphorylates PGP to form phosphatidylglycerol (PG). Last, cardiolipin synthase catalyzes the synthesis of cardiolipin by transferring a phosphatidyl group from a second CDP-diacylglycerol to PG. It requires a divalent metal cation cofactor.

Reactions among these elements
1. Dihydroxyacetone phosphate + NADH => Glycerol 3-phosphate + NAD; enzyme: Glycerol-3-phosphate dehydrogenase [NAD(+)], cytoplasmic (GPD1)
2. LysoPA(18:0/0:0) + Oleoyl-CoA => PA(18:0/18:1(9Z)) + Coenzyme A; enzyme: 1-Acyl-sn-glycerol-3-phosphate acyltransferase epsilon (AGPAT5)
3. Cytidine triphosphate + PA(18:0/18:1(9Z)) => Pyrophosphate + CDP-DG(18:0/18:1(9Z)); enzyme: Phosphatidate cytidylyltransferase 2 (CDS2)
4. CDP-DG(18:0/18:1(9Z)) + Glycerol 3-phosphate => PGP(18:0/18:1(9Z)) + Cytidine monophosphate; enzyme: CDP-diacylglycerol--glycerol-3-phosphate 3-phosphatidyltransferase, mitochondrial (PGS1)

Proteins
Glycerol-3-phosphate dehydrogenase [NAD(+)], cytoplasmic (GPD1, P21695); 1-Acyl-sn-glycerol-3-phosphate acyltransferase epsilon (AGPAT5, Q9NUQ2); Phosphatidate cytidylyltransferase 2 (CDS2, O95674); CDP-diacylglycerol--glycerol-3-phosphate 3-phosphatidyltransferase, mitochondrial (PGS1, Q32NB8); Phosphatidylglycerophosphatase and protein-tyrosine phosphatase 1 (PTPMT1, Q8WUK0); Cardiolipin synthase (CRLS1, Q9UJA2); Glycerol-3-phosphate acyltransferase

Genes in the diagram
GPAM

Metabolites
CDP-DG(18:0/18:1(9Z)); CDP-DG(22:5(7Z,10Z,13Z,16Z,19Z)/20:4(5Z,8Z,11Z,14Z)); Coenzyme A; Cytidine monophosphate; Cytidine triphosphate; Dihydroxyacetone phosphate; Glycerol 3-phosphate; Heptadecanoyl-CoA; Hydrogen Ion; LysoPA(18:0/0:0); NAD; NADH; Oleoyl-CoA; PA(18:0/18:1(9Z)); PG(16:0/16:0); PGP(18:0/18:1(9Z)); Phosphate; Pyrophosphate; Water

References
PMID 16678169, PMID 21173190, PMID 22409430, PMID 18238778, PMID 16460752, PMID 24549054, PMID 7772607, PMID 14702039, PMID 17974005